# Metabolic pathways - Xanthomonas citri pv. citri NT17 (part 3 of 8)
KEGG pathway xcn01100
Organism: Xanthomonas citri pv. citri NT17 (Prokaryotes > Bacteria > other Gammaproteobacteria > Xanthomonas)
Derived from the reference map by orthology, which does not show that the pathway is active here.

[Methylcitrate cycle (module M00982, complete in this genome)]
7) Fumarate <=> (S)-Malate. Reaction R01082 (J169_01603, J169_01691), as in step 9 of module M00009.
8) (S)-Malate <=> Oxaloacetate. Reaction R00342 (J169_01129), as in step 10 of module M00009.

[Shikimate pathway, phosphoenolpyruvate + erythrose-4P => chorismate (module M00022, complete in this genome)]
1) Phosphoenolpyruvate + D-Erythrose 4-phosphate <=> 2-Dehydro-3-deoxy-D-arabino-heptonate 7-phosphate. Phosphoenolpyruvate + D-Erythrose 4-phosphate + H2O <=> 2-Dehydro-3-deoxy-D-arabino-heptonate 7-phosphate + Orthophosphate (R01826, EC 2.5.1.54). Catalysed by 3-deoxy-7-phosphoheptulonate synthase: J169_00663, J169_01123.
2) 2-Dehydro-3-deoxy-D-arabino-heptonate 7-phosphate <=> 3-Dehydroquinate. 2-Dehydro-3-deoxy-D-arabino-heptonate 7-phosphate <=> 3-Dehydroquinate + Orthophosphate (R03083, EC 4.2.3.4). Catalysed by 3-dehydroquinate synthase: J169_03195.
3) 3-Dehydroquinate <=> 3-Dehydroshikimate. 3-Dehydroquinate <=> 3-Dehydroshikimate + H2O (R03084, EC 4.2.1.10). Catalysed by 3-dehydroquinate dehydratase I: J169_04380; 3-dehydroquinate dehydratase II: J169_00650.
4) 3-Dehydroshikimate <=> Shikimate. Shikimate + NADP+ <=> 3-Dehydroshikimate + NADPH + H+ (R02413, EC 1.1.1.25). Catalysed by shikimate dehydrogenase: J169_04209.
5) Shikimate <=> Shikimate 3-phosphate. ATP + Shikimate <=> ADP + Shikimate 3-phosphate (R02412, EC 2.7.1.71). Catalysed by shikimate kinase: J169_03194.
6) Shikimate 3-phosphate <=> 5-O-(1-Carboxyvinyl)-3-phosphoshikimate. Phosphoenolpyruvate + Shikimate 3-phosphate <=> Orthophosphate + 5-O-(1-Carboxyvinyl)-3-phosphoshikimate (R03460, EC 2.5.1.19). Catalysed by 3-phosphoshikimate 1-carboxyvinyltransferase: J169_01800.
7) 5-O-(1-Carboxyvinyl)-3-phosphoshikimate <=> Chorismate. 5-O-(1-Carboxyvinyl)-3-phosphoshikimate <=> Chorismate + Orthophosphate (R01714, EC 4.2.3.5). Catalysed by chorismate synthase: J169_02905.

[UDP-MurNAc biosynthesis, Fru-6P => UDP-MurNAc (module M00995, complete in this genome)]
1) D-Fructose 6-phosphate <=> D-Glucosamine 6-phosphate. L-Glutamine + D-Fructose 6-phosphate <=> L-Glutamate + D-Glucosamine 6-phosphate (R00768, EC 2.6.1.16). Catalysed by glutamine---fructose-6-phosphate transaminase (isomerizing): J169_00832, J169_03820.
2) D-Glucosamine 6-phosphate <=> alpha-D-Glucosamine 1-phosphate. alpha-D-Glucosamine 1-phosphate <=> D-Glucosamine 6-phosphate (R02060, EC 5.4.2.10). Catalysed by phosphoglucosamine mutase: J169_02892.
3) alpha-D-Glucosamine 1-phosphate <=> N-Acetyl-alpha-D-glucosamine 1-phosphate. Acetyl-CoA + alpha-D-Glucosamine 1-phosphate <=> CoA + N-Acetyl-alpha-D-glucosamine 1-phosphate (R05332, EC 2.3.1.157). Catalysed by bifunctional UDP-N-acetylglucosamine pyrophosphorylase / glucosamine-1-phosphate N-acetyltransferase: J169_03827.
4) N-Acetyl-alpha-D-glucosamine 1-phosphate <=> UDP-N-acetyl-alpha-D-glucosamine. UTP + N-Acetyl-alpha-D-glucosamine 1-phosphate <=> Diphosphate + UDP-N-acetyl-alpha-D-glucosamine (R00416, EC 2.7.7.23). Catalysed by bifunctional UDP-N-acetylglucosamine pyrophosphorylase / glucosamine-1-phosphate N-acetyltransferase: J169_03827.
5) UDP-N-acetyl-alpha-D-glucosamine <=> UDP-N-acetyl-3-(1-carboxyvinyl)-D-glucosamine. Phosphoenolpyruvate + UDP-N-acetyl-alpha-D-glucosamine <=> UDP-N-acetyl-3-(1-carboxyvinyl)-D-glucosamine + Orthophosphate (R00660, EC 2.5.1.7). Catalysed by UDP-N-acetylglucosamine 1-carboxyvinyltransferase: J169_03148.
6) UDP-N-acetyl-3-(1-carboxyvinyl)-D-glucosamine <=> UDP-N-acetylmuramate. UDP-N-acetylmuramate + NAD+ <=> UDP-N-acetyl-3-(1-carboxyvinyl)-D-glucosamine + NADH + H+ (R03191, EC 1.3.1.98). Catalysed by UDP-N-acetylmuramate dehydrogenase: J169_01957. Alternatively: UDP-N-acetylmuramate + NADP+ <=> UDP-N-acetyl-3-(1-carboxyvinyl)-D-glucosamine + NADPH + H+ (R03192, EC 1.3.1.98). Catalysed by UDP-N-acetylmuramate dehydrogenase: J169_01957.

[Tryptophan biosynthesis, chorismate => tryptophan (module M00023, complete in this genome)]
1) Chorismate <=> Anthranilate. Chorismate + Ammonia <=> Anthranilate + Pyruvate + H2O (R00985, EC 4.1.3.27). Catalysed by anthranilate synthase component I: J169_00595; anthranilate synthase component II: J169_00597. Alternatively: Chorismate + L-Glutamine <=> Anthranilate + Pyruvate + L-Glutamate (R00986, EC 4.1.3.27). Catalysed by anthranilate synthase component I: J169_00595; anthranilate synthase component II: J169_00597.
2) Anthranilate <=> N-(5-Phospho-D-ribosyl)anthranilate. N-(5-Phospho-D-ribosyl)anthranilate + Diphosphate <=> Anthranilate + 5-Phospho-alpha-D-ribose 1-diphosphate (R01073, EC 2.4.2.18). Catalysed by anthranilate phosphoribosyltransferase: J169_00599.
3) N-(5-Phospho-D-ribosyl)anthranilate <=> 1-(2-Carboxyphenylamino)-1-deoxy-D-ribulose 5-phosphate (R03509, EC 5.3.1.24). Catalysed by phosphoribosylanthranilate isomerase: J169_02898.
4) 1-(2-Carboxyphenylamino)-1-deoxy-D-ribulose 5-phosphate <=> Indoleglycerol phosphate. 1-(2-Carboxyphenylamino)-1-deoxy-D-ribulose 5-phosphate <=> Indoleglycerol phosphate + CO2 + H2O (R03508, EC 4.1.1.48). Catalysed by indole-3-glycerol phosphate synthase: J169_00600.
5) Indoleglycerol phosphate <=> L-Tryptophan. L-Serine + Indoleglycerol phosphate <=> L-Tryptophan + D-Glyceraldehyde 3-phosphate + H2O (R02722, EC 4.2.1.20). Catalysed by tryptophan synthase alpha chain: J169_02894; tryptophan synthase beta chain: J169_02896.

[Glyoxylate cycle (module M00012, complete in this genome)]
1) Acetyl-CoA + Oxaloacetate <=> Citrate. Reaction R00351 (J169_03571, J169_01268), as in step 1 of module M00009.
2) Citrate <=> cis-Aconitate. Reaction R01325 (J169_02035, J169_02038), as in step 2 of module M00009.
3) cis-Aconitate <=> Isocitrate. Reaction R01900 (J169_02035, J169_02038), as in step 2 of module M00009.
4) Isocitrate <=> Glyoxylate. Isocitrate <=> Succinate + Glyoxylate (R00479, EC 4.1.3.1). Catalysed by isocitrate/methylisocitrate lyase: J169_00371.
5) Acetyl-CoA + Glyoxylate <=> (S)-Malate. (S)-Malate + CoA <=> Acetyl-CoA + H2O + Glyoxylate (R00472, EC 2.3.3.9). Catalysed by malate synthase: J169_00370.
6) (S)-Malate <=> Oxaloacetate. Reaction R00342 (J169_01129), as in step 10 of module M00009.

[Threonine biosynthesis, aspartate => homoserine => threonine (module M00018, complete in this genome)]
1) L-Aspartate <=> 4-Phospho-L-aspartate. Reaction R00480 (J169_01973, J169_03094), as in step 1 of module M00016.
2) 4-Phospho-L-aspartate <=> L-Aspartate 4-semialdehyde. Reaction R02291 (J169_02903), as in step 2 of module M00016.
3) L-Aspartate 4-semialdehyde <=> L-Homoserine. L-Homoserine + NAD+ <=> L-Aspartate 4-semialdehyde + NADH + H+ (R01773, EC 1.1.1.3). Catalysed by homoserine dehydrogenase: J169_03222; bifunctional aspartokinase / homoserine dehydrogenase 1: J169_01973. Alternatively: L-Homoserine + NADP+ <=> L-Aspartate 4-semialdehyde + NADPH + H+ (R01775, EC 1.1.1.3). Catalysed by homoserine dehydrogenase: J169_03222; bifunctional aspartokinase / homoserine dehydrogenase 1: J169_01973.
4) L-Homoserine <=> O-Phospho-L-homoserine. ATP + L-Homoserine <=> ADP + O-Phospho-L-homoserine (R01771, EC 2.7.1.39). Catalysed by homoserine kinase: J169_01974.
5) O-Phospho-L-homoserine <=> L-Threonine. O-Phospho-L-homoserine + H2O <=> L-Threonine + Orthophosphate (R01466, EC 4.2.3.1). Catalysed by threonine synthase: J169_01976.

[Pyrimidine deoxyribonucleotide biosynthesis, UDP => dTTP (module M00938, complete in this genome)]
1) UDP <=> dUDP. Reaction R02018 (J169_04250, J169_04249), as in step 7 of module M00053.
2) dUDP <=> dUTP. Reaction R02331 (J169_02171), as in step 8 of module M00053.
3) dUTP <=> dUMP. dUTP + H2O <=> dUMP + Diphosphate (R02100, EC 3.6.1.23). Catalysed by dUTP diphosphatase: J169_04089.
4) dUMP <=> dTMP. dUMP + 5,10-Methylenetetrahydrofolate <=> Dihydrofolate + dTMP (R02101, EC 2.1.1.45). Catalysed by thymidylate synthase: J169_00965.
5) dTMP <=> dTDP. ATP + dTMP <=> ADP + dTDP (R02094, EC 2.7.4.9). Catalysed by dTMP kinase: J169_04190.
6) dTDP <=> dTTP. ATP + dTDP <=> ADP + dTTP (R02093, EC 2.7.4.6). Catalysed by nucleoside-diphosphate kinase: J169_02171.

[Adenine ribonucleotide degradation, AMP => Urate (module M00958, complete in this genome)]
1) AMP <=> IMP. Reaction R00181. No gene is listed for this step.
2) IMP <=> Inosine. IMP + H2O <=> Inosine + Orthophosphate (R01126, EC 3.1.3.5). Catalysed by 5'-nucleotidase: J169_01745; 5'/3'-nucleotidase: J169_01876.
3) From the substrate of step 1: AMP <=> Adenosine. AMP + H2O <=> Adenosine + Orthophosphate (R00183, EC 3.1.3.5). Catalysed by 5'-nucleotidase: J169_01745; 5'/3'-nucleotidase: J169_01876.
4) Adenosine <=> Inosine. Adenosine + H2O <=> Inosine + Ammonia (R01560, EC 3.5.4.4). Catalysed by adenosine deaminase: J169_00423; purine-nucleoside/S-methyl-5'-thioadenosine phosphorylase / adenosine deaminase: J169_03399.
5) Inosine <=> Hypoxanthine. Inosine + Orthophosphate <=> Hypoxanthine + alpha-D-Ribose 1-phosphate (R01863, EC 2.4.2.1). Catalysed by purine-nucleoside/S-methyl-5'-thioadenosine phosphorylase / adenosine deaminase: J169_03399.
6) Hypoxanthine <=> Xanthine. Hypoxanthine + NAD+ + H2O <=> Xanthine + NADH + H+ (R01768, EC 1.17.1.4). Catalysed by xanthine dehydrogenase YagR molybdenum-binding subunit: J169_01320, J169_03075; xanthine dehydrogenase YagS FAD-binding subunit: J169_01321, J169_03076; xanthine dehydrogenase YagT iron-sulfur-binding subunit: J169_01322, J169_03077.
7) Xanthine <=> Urate. Xanthine + NAD+ + H2O <=> Urate + NADH + H+ (R02103, EC 1.17.1.4). Catalysed by xanthine dehydrogenase YagR molybdenum-binding subunit: J169_01320, J169_03075; xanthine dehydrogenase YagS FAD-binding subunit: J169_01321, J169_03076; xanthine dehydrogenase YagT iron-sulfur-binding subunit: J169_01322, J169_03077.

[Guanine ribonucleotide biosynthesis, IMP => GDP,GTP (module M00050, complete in this genome)]
1) IMP <=> Xanthosine 5'-phosphate. IMP + NAD+ + H2O <=> Xanthosine 5'-phosphate + NADH + H+ (R01130, EC 1.1.1.205). Catalysed by IMP dehydrogenase: J169_02457.
2) Xanthosine 5'-phosphate <=> GMP. ATP + Xanthosine 5'-phosphate + Ammonia <=> AMP + Diphosphate + GMP (R01230, EC 6.3.5.2). Catalysed by GMP synthase (glutamine-hydrolysing): J169_02456, J169_04394. Alternatively: ATP + Xanthosine 5'-phosphate + L-Glutamine + H2O <=> AMP + Diphosphate + GMP + L-Glutamate (R01231, EC 6.3.5.2). Catalysed by GMP synthase (glutamine-hydrolysing): J169_02456, J169_04394.
3) GMP <=> GDP. ATP + GMP <=> ADP + GDP (R00332, EC 2.7.4.8). Catalysed by guanylate kinase: J169_03578.
4) GDP <=> GTP. ATP + GDP <=> ADP + GTP (R00330, EC 2.7.4.6). Catalysed by nucleoside-diphosphate kinase: J169_02171.

[Pyrimidine ribonucleotide biosynthesis, UMP => UDP/UTP,CDP/CTP (module M00052, complete in this genome)]
1) UMP <=> UDP. ATP + UMP <=> ADP + UDP (R00158, EC 2.7.4.22). Catalysed by uridylate kinase: J169_01561.
2) UDP <=> UTP. ATP + UDP <=> ADP + UTP (R00156, EC 2.7.4.6). Catalysed by nucleoside-diphosphate kinase: J169_02171.
3) UTP <=> CTP. ATP + UTP + Ammonia <=> ADP + Orthophosphate + CTP (R00571, EC 6.3.4.2). Catalysed by CTP synthase: J169_01867. Alternatively: ATP + UTP + L-Glutamine + H2O <=> ADP + Orthophosphate + CTP + L-Glutamate (R00573, EC 6.3.4.2). Catalysed by CTP synthase: J169_01867.
4) CTP <=> CDP. ATP + CDP <=> ADP + CTP (R00570, EC 2.7.4.6). Catalysed by nucleoside-diphosphate kinase: J169_02171.

[Glucuronate degradation, glucuronate => pyruvate + glyceraldehyde-3P (module M00061, complete in this genome)]
1) D-Glucuronate <=> D-Fructuronate (R01482, EC 5.3.1.12). Catalysed by glucuronate isomerase: J169_04429.
2) D-Fructuronate <=> D-Mannonate. D-Mannonate + NAD+ <=> D-Fructuronate + NADH + H+ (R02454, EC 1.1.1.57). Catalysed by fructuronate reductase: J169_04412.
3) D-Mannonate <=> 2-Dehydro-3-deoxy-D-gluconate. D-Mannonate <=> 2-Dehydro-3-deoxy-D-gluconate + H2O (R05606, EC 4.2.1.8). Catalysed by mannonate dehydratase: J169_04409.
4) 2-Dehydro-3-deoxy-D-gluconate <=> 2-Dehydro-3-deoxy-6-phospho-D-gluconate. ATP + 2-Dehydro-3-deoxy-D-gluconate <=> ADP + 2-Dehydro-3-deoxy-6-phospho-D-gluconate (R01541, EC 2.7.1.45). Catalysed by 2-dehydro-3-deoxygluconokinase: J169_00254.
5) 2-Dehydro-3-deoxy-6-phospho-D-gluconate <=> Pyruvate + D-Glyceraldehyde 3-phosphate. 2-Dehydro-3-deoxy-6-phospho-D-gluconate <=> D-Glyceraldehyde 3-phosphate + Pyruvate (R05605, EC 4.1.2.14). Catalysed by 2-dehydro-3-deoxyphosphogluconate aldolase / (4S)-4-hydroxy-2-oxoglutarate aldolase: J169_02223.

[Tyrosine degradation, tyrosine => homogentisate (module M00044, complete in this genome)]
1) L-Tyrosine <=> 3-(4-Hydroxyphenyl)pyruvate. L-Tyrosine + 2-Oxoglutarate <=> 3-(4-Hydroxyphenyl)pyruvate + L-Glutamate (R00734, EC 2.6.1.57, 2.6.1.9). Catalysed by histidinol-phosphate aminotransferase: J169_01777, J169_01983, J169_03605; aromatic-amino-acid transaminase: J169_00235.
2) 3-(4-Hydroxyphenyl)pyruvate <=> Homogentisate. 3-(4-Hydroxyphenyl)pyruvate + Oxygen <=> Homogentisate + CO2 (R02521, EC 1.13.11.27). Catalysed by 4-hydroxyphenylpyruvate dioxygenase: J169_00572.
3) Homogentisate <=> 4-Maleylacetoacetate. Homogentisate + Oxygen <=> 4-Maleylacetoacetate (R02519, EC 1.13.11.5). Catalysed by homogentisate 1,2-dioxygenase: J169_00573.
4) 4-Maleylacetoacetate <=> 4-Fumarylacetoacetate (R03181, EC 5.2.1.2). Catalysed by maleylacetoacetate isomerase: J169_03791.
5) 4-Fumarylacetoacetate <=> Acetoacetate + Fumarate. Acetoacetate + Fumarate <=> 4-Fumarylacetoacetate + H2O (R01364, EC 3.7.1.2). Catalysed by fumarylacetoacetate (FAA) hydrolase: J169_03792.

[Histidine degradation, histidine => N-formiminoglutamate => glutamate (module M00045, complete in this genome)]
1) L-Histidine <=> Urocanate. L-Histidine <=> Urocanate + Ammonia (R01168, EC 4.3.1.3). Catalysed by histidine ammonia-lyase: J169_01787.
2) Urocanate <=> 4-Imidazolone-5-propanoate. 4-Imidazolone-5-propanoate <=> Urocanate + H2O (R02914, EC 4.2.1.49). Catalysed by urocanate hydratase: J169_01785.
3) 4-Imidazolone-5-propanoate <=> N-Formimino-L-glutamate. 4-Imidazolone-5-propanoate + H2O <=> N-Formimino-L-glutamate (R02288, EC 3.5.2.7). Catalysed by imidazolonepropionase: J169_01788.
4) N-Formimino-L-glutamate <=> N-Formyl-L-glutamate. N-Formimino-L-glutamate + H2O <=> N-Formyl-L-glutamate + Ammonia (R02286, EC 3.5.3.13). Catalysed by formimidoylglutamate deiminase: J169_01789.
5) N-Formyl-L-glutamate <=> L-Glutamate. N-Formyl-L-glutamate + H2O <=> Formate + L-Glutamate (R00525, EC 3.5.1.68). Catalysed by N-formylglutamate deformylase: J169_01786.

[Pantothenate biosynthesis, valine/L-aspartate => pantothenate (module M00119, complete in this genome)]
1) L-Valine <=> 3-Methyl-2-oxobutanoic acid. Reaction R01214 (J169_01049), as in step 5 of module M00019.
2) 3-Methyl-2-oxobutanoic acid <=> 2-Dehydropantoate. 5,10-Methylenetetrahydrofolate + 3-Methyl-2-oxobutanoic acid + H2O <=> Tetrahydrofolate + 2-Dehydropantoate (R01226, EC 2.1.2.11). Catalysed by 3-methyl-2-oxobutanoate hydroxymethyltransferase: J169_01939.
3) 2-Dehydropantoate <=> (R)-Pantoate. (R)-Pantoate + NADP+ <=> 2-Dehydropantoate + NADPH + H+ (R02472, EC 1.1.1.169). Catalysed by 2-dehydropantoate 2-reductase: J169_04243.
4) New starting compound: L-Aspartate <=> beta-Alanine. L-Aspartate <=> beta-Alanine + CO2 (R00489, EC 4.1.1.11). Catalysed by aspartate 1-decarboxylase: J169_01941.
5) (R)-Pantoate + beta-Alanine <=> Pantothenate. ATP + (R)-Pantoate + beta-Alanine <=> AMP + Diphosphate + Pantothenate (R02473, EC 6.3.2.1). Catalysed by pantoate--beta-alanine ligase: J169_01940.

[Coenzyme A biosynthesis, pantothenate => CoA (module M00120, complete in this genome)]
1) Pantothenate <=> D-4'-Phosphopantothenate. ATP + Pantothenate <=> ADP + D-4'-Phosphopantothenate (R03018, EC 2.7.1.33). Catalysed by type III pantothenate kinase: J169_04193.
2) D-4'-Phosphopantothenate <=> (R)-4'-Phosphopantothenoyl-L-cysteine. CTP + D-4'-Phosphopantothenate + L-Cysteine <=> CMP + Diphosphate + (R)-4'-Phosphopantothenoyl-L-cysteine (R04231, EC 6.3.2.5). Catalysed by phosphopantothenoylcysteine decarboxylase / phosphopantothenate---cysteine ligase: J169_04090.
3) (R)-4'-Phosphopantothenoyl-L-cysteine <=> Pantetheine 4'-phosphate. (R)-4'-Phosphopantothenoyl-L-cysteine <=> Pantetheine 4'-phosphate + CO2 (R03269, EC 4.1.1.36). Catalysed by phosphopantothenoylcysteine decarboxylase / phosphopantothenate---cysteine ligase: J169_04090.
4) Pantetheine 4'-phosphate <=> Dephospho-CoA. ATP + Pantetheine 4'-phosphate <=> Diphosphate + Dephospho-CoA (R03035, EC 2.7.7.3). Catalysed by pantetheine-phosphate adenylyltransferase: J169_02701.
5) Dephospho-CoA <=> CoA. ATP + Dephospho-CoA <=> ADP + CoA (R00130, EC 2.7.1.24). Catalysed by dephospho-CoA kinase: J169_03431.

[Biotin biosynthesis, pimeloyl-ACP/CoA => biotin (module M00123, complete in this genome)]
1) Pimeloyl-[acyl-carrier protein] <=> 8-Amino-7-oxononanoate. Pimeloyl-[acyl-carrier protein] + L-Alanine <=> 8-Amino-7-oxononanoate + Acyl-carrier protein + CO2 (R10124, EC 2.3.1.47). Catalysed by 8-amino-7-oxononanoate synthase: J169_00505.
2) New starting compound: Pimeloyl-CoA <=> 8-Amino-7-oxononanoate. Pimeloyl-CoA + L-Alanine <=> 8-Amino-7-oxononanoate + CoA + CO2 (R03210, EC 2.3.1.47). Catalysed by 8-amino-7-oxononanoate synthase: J169_00505.
3) 8-Amino-7-oxononanoate <=> 7,8-Diaminononanoate. S-Adenosyl-L-methionine + 8-Amino-7-oxononanoate <=> S-Adenosyl-4-methylthio-2-oxobutanoate + 7,8-Diaminononanoate (R03231, EC 2.6.1.62). Catalysed by adenosylmethionine---8-amino-7-oxononanoate aminotransferase: J169_03252.
4) 7,8-Diaminononanoate <=> Dethiobiotin. ATP + 7,8-Diaminononanoate + CO2 <=> ADP + Orthophosphate + Dethiobiotin (R03182, EC 6.3.3.3). Catalysed by dethiobiotin synthetase: J169_03799.
5) Dethiobiotin <=> Biotin. Dethiobiotin + Sulfur donor + 2 S-Adenosyl-L-methionine + 2 e- + 2 H+ <=> Biotin + 2 L-Methionine + 2 5'-Deoxyadenosine (R01078, EC 2.8.1.6). Catalysed by biotin synthase: J169_00506.

[Galactonate degradation, De Ley-Doudoroff pathway, galactonate => glycerate-3P (module M00552, complete in this genome)]
1) D-Galactonate <=> 2-Dehydro-3-deoxy-D-galactonate. D-Galactonate <=> 2-Dehydro-3-deoxy-D-galactonate + H2O (R03033, EC 4.2.1.6). Catalysed by galactonate dehydratase: J169_01916.
2) 2-Dehydro-3-deoxy-D-galactonate <=> 2-Dehydro-3-deoxy-6-phospho-D-galactonate. ATP + 2-Dehydro-3-deoxy-D-galactonate <=> ADP + 2-Dehydro-3-deoxy-6-phospho-D-galactonate (R03387, EC 2.7.1.58). Catalysed by 2-dehydro-3-deoxygalactonokinase: J169_01914.
3) 2-Dehydro-3-deoxy-6-phospho-D-galactonate <=> D-Glyceraldehyde 3-phosphate. 2-Dehydro-3-deoxy-6-phospho-D-galactonate <=> Pyruvate + D-Glyceraldehyde 3-phosphate (R01064, EC 4.1.2.21). Catalysed by 2-dehydro-3-deoxyphosphogalactonate aldolase: J169_01917.
4) D-Glyceraldehyde 3-phosphate <=> 3-Phospho-D-glyceroyl phosphate. Reaction R01061 (J169_03534), as in step 6 of module M00001.
5) 3-Phospho-D-glyceroyl phosphate <=> 3-Phospho-D-glycerate. Reaction R01512 (J169_03529), as in step 7 of module M00001.

[Molybdenum cofactor biosynthesis, GTP => molybdenum cofactor (module M00880, complete in this genome)]
1) GTP <=> (8S)-3',8-Cyclo-7,8-dihydroguanosine 5'-triphosphate. GTP + S-Adenosyl-L-methionine + Reduced acceptor <=> (8S)-3',8-Cyclo-7,8-dihydroguanosine 5'-triphosphate + 5'-Deoxyadenosine + L-Methionine + Acceptor (R09394, EC 4.1.99.22). Catalysed by GTP 3',8-cyclase: J169_01227.
2) (8S)-3',8-Cyclo-7,8-dihydroguanosine 5'-triphosphate <=> Precursor Z. (8S)-3',8-Cyclo-7,8-dihydroguanosine 5'-triphosphate + H2O <=> Precursor Z + Diphosphate (R11372, EC 4.6.1.17). Catalysed by cyclic pyranopterin monophosphate synthase: J169_01228.
3) Precursor Z <=> Molybdopterin. Precursor Z + 2 Thiocarboxy-[sulfur-carrier protein] <=> Molybdopterin + 2 Sulfur-carrier protein (R09395, EC 2.8.1.12). Catalysed by molybdopterin synthase catalytic subunit: J169_01230.
4) Molybdopterin <=> Adenylated molybdopterin. ATP + Molybdopterin <=> Diphosphate + Adenylated molybdopterin (R09726, EC 2.7.7.75). Catalysed by molybdopterin adenylyltransferase: J169_01064.
5) Adenylated molybdopterin <=> Molybdoenzyme molybdenum cofactor. Adenylated molybdopterin + Molybdate <=> Molybdoenzyme molybdenum cofactor + AMP + H2O (R09735, EC 2.10.1.1). Catalysed by molybdopterin molybdotransferase: J169_02178, J169_02188.

[Methionine degradation (module M00035, complete in this genome)]
1) L-Methionine <=> S-Adenosyl-L-methionine. Reaction R00177 (J169_00935), as in step 1 of module M00034.
2) S-Adenosyl-L-methionine <=> S-Adenosyl-L-homocysteine. S-Adenosyl-L-methionine + DNA cytosine <=> S-Adenosyl-L-homocysteine + 5-Methylcytosine in DNA (R04858, EC 2.1.1.37). Catalysed by DNA (cytosine-5)-methyltransferase 1: J169_02373.
3) S-Adenosyl-L-homocysteine <=> L-Homocysteine. S-Adenosyl-L-homocysteine + H2O <=> Adenosine + L-Homocysteine (R00192, EC 3.13.2.1). Catalysed by adenosylhomocysteinase: J169_00926.
4) L-Serine + L-Homocysteine <=> L-Cystathionine. L-Serine + L-Homocysteine <=> L-Cystathionine + H2O (R01290, EC 4.2.1.22). Catalysed by cystathionine beta-synthase: J169_03786.

[Adenine ribonucleotide biosynthesis, IMP => ADP,ATP (module M00049, complete in this genome)]
1) IMP <=> N6-(1,2-Dicarboxyethyl)-AMP. GTP + IMP + L-Aspartate <=> GDP + Orthophosphate + N6-(1,2-Dicarboxyethyl)-AMP (R01135, EC 6.3.4.4). Catalysed by adenylosuccinate synthase: J169_01289.
2) N6-(1,2-Dicarboxyethyl)-AMP <=> AMP. N6-(1,2-Dicarboxyethyl)-AMP <=> Fumarate + AMP (R01083, EC 4.3.2.2). Catalysed by adenylosuccinate lyase: J169_01688.
3) AMP <=> ADP. ATP + AMP <=> 2 ADP (R00127, EC 2.7.4.3). Catalysed by adenylate kinase: J169_03619.
4) ADP <=> ATP. ATP + NDP <=> ADP + Nucleoside triphosphate (R00331, EC 2.7.4.6). Catalysed by nucleoside-diphosphate kinase: J169_02171.

[CMP-KDO biosynthesis, ribulose-5P => CMP-KDO (module M00063, complete in this genome)]
1) D-Ribulose 5-phosphate <=> D-Arabinose 5-phosphate. D-Arabinose 5-phosphate <=> D-Ribulose 5-phosphate (R01530, EC 5.3.1.13). Catalysed by arabinose-5-phosphate isomerase: J169_03150.
2) D-Arabinose 5-phosphate <=> 3-Deoxy-D-manno-octulosonate 8-phosphate. 3-Deoxy-D-manno-octulosonate 8-phosphate + Orthophosphate <=> Phosphoenolpyruvate + D-Arabinose 5-phosphate + H2O (R03254, EC 2.5.1.55). Catalysed by 2-dehydro-3-deoxyphosphooctonate aldolase (KDO 8-P synthase): J169_01868.
3) 3-Deoxy-D-manno-octulosonate 8-phosphate <=> 3-Deoxy-D-manno-octulosonate. 3-Deoxy-D-manno-octulosonate 8-phosphate + H2O <=> 3-Deoxy-D-manno-octulosonate + Orthophosphate (R03350, EC 3.1.3.45). Catalysed by 3-deoxy-D-manno-octulosonate 8-phosphate phosphatase (KDO 8-P phosphatase): J169_03151.
4) 3-Deoxy-D-manno-octulosonate <=> CMP-3-deoxy-D-manno-octulosonate. CTP + 3-Deoxy-D-manno-octulosonate <=> Diphosphate + CMP-3-deoxy-D-manno-octulosonate (R03351, EC 2.7.7.38). Catalysed by 3-deoxy-manno-octulosonate cytidylyltransferase (CMP-KDO synthetase): J169_02246.

[Assimilatory sulfate reduction, sulfate => H2S (module M00176, complete in this genome)]
1) Sulfate <=> Adenylyl sulfate. ATP + Sulfate <=> Diphosphate + Adenylyl sulfate (R00529, EC 2.7.7.4). Catalysed by bifunctional enzyme CysN/CysC: J169_03511; sulfate adenylyltransferase subunit 2: J169_03512.
2) Adenylyl sulfate <=> 3'-Phosphoadenylyl sulfate. ATP + Adenylyl sulfate <=> ADP + 3'-Phosphoadenylyl sulfate (R00509, EC 2.7.1.25). Catalysed by bifunctional enzyme CysN/CysC: J169_03511.
3) 3'-Phosphoadenylyl sulfate <=> Sulfite. Thioredoxin + 3'-Phosphoadenylyl sulfate <=> Thioredoxin disulfide + Sulfite + Adenosine 3',5'-bisphosphate (R02021, EC 1.8.4.8). Catalysed by phosphoadenosine phosphosulfate reductase: J169_03515.
4) Sulfite <=> Hydrogen sulfide. Hydrogen sulfide + 3 NADP+ + 3 H2O <=> Sulfite + 3 NADPH + 3 H+ (R00858, EC 1.8.1.2). Catalysed by sulfite reductase (NADPH) flavoprotein alpha-component: J169_03131, J169_03513, J169_04211; sulfite reductase (NADPH) hemoprotein beta-component: J169_03514.

[Glycine cleavage system (module M00621, complete in this genome)]
1) Glycine + Lipoylprotein <=> [Protein]-S8-aminomethyldihydrolipoyllysine + CO2 (R03425, EC 1.4.4.2). Catalysed by glycine cleavage system P protein (glycine dehydrogenase): J169_01349.
2) [Protein]-S8-aminomethyldihydrolipoyllysine + Tetrahydrofolate <=> Dihydrolipoylprotein + 5,10-Methylenetetrahydrofolate + Ammonia (R04125, EC 2.1.2.10). Catalysed by glycine cleavage system T protein (aminomethyltransferase): J169_03245.
3) Dihydrolipoylprotein <=> Lipoylprotein. Dihydrolipoylprotein + NAD+ <=> Lipoylprotein + NADH + H+ (R03815, EC 1.8.1.4). Catalysed by dihydrolipoyl dehydrogenase: J169_01682, J169_03841.
4) From the substrate of step 2: Glycine + Tetrahydrofolate <=> Ammonia + 5,10-Methylenetetrahydrofolate. Glycine + Tetrahydrofolate + NAD+ <=> 5,10-Methylenetetrahydrofolate + Ammonia + CO2 + NADH + H+ (R01221, EC 1.4.1.27). Catalysed by glycine cleavage system P protein (glycine dehydrogenase): J169_01349; dihydrolipoyl dehydrogenase: J169_01682, J169_03841; glycine cleavage system T protein (aminomethyltransferase): J169_03245; glycine cleavage system H protein: J169_03244.

[Leucine biosynthesis, 2-oxoisovalerate => 2-oxoisocaproate (module M00432, complete in this genome)]
1) 3-Methyl-2-oxobutanoic acid + Acetyl-CoA <=> alpha-Isopropylmalate. alpha-Isopropylmalate + CoA <=> Acetyl-CoA + 3-Methyl-2-oxobutanoic acid + H2O (R01213, EC 2.3.3.13). Catalysed by 2-isopropylmalate synthase: J169_03638.
2) alpha-Isopropylmalate => (2R,3S)-3-Isopropylmalate. alpha-Isopropylmalate <=> 2-Isopropylmaleate + H2O (R03968, EC 4.2.1.33). Catalysed by 3-isopropylmalate/(R)-2-methylmalate dehydratase large subunit: J169_03641; 3-isopropylmalate/(R)-2-methylmalate dehydratase small subunit: J169_03640. Then: (2R,3S)-3-Isopropylmalate <=> 2-Isopropylmaleate + H2O (R04001, EC 4.2.1.33). Catalysed by 3-isopropylmalate/(R)-2-methylmalate dehydratase large subunit: J169_03641; 3-isopropylmalate/(R)-2-methylmalate dehydratase small subunit: J169_03640.
3) (2R,3S)-3-Isopropylmalate <=> 4-Methyl-2-oxopentanoate. (2R,3S)-3-Isopropylmalate + NAD+ <=> (2S)-2-Isopropyl-3-oxosuccinate + NADH + H+ (R04426, EC 1.1.1.85). Catalysed by 3-isopropylmalate dehydrogenase: J169_03639. Then: 4-Methyl-2-oxopentanoate + CO2 <=> (2S)-2-Isopropyl-3-oxosuccinate (R01652). Non-enzymatic.

[Fatty acid biosynthesis, initiation (module M00082, complete in this genome)]
1) Acetyl-CoA <=> Malonyl-CoA. ATP + Acetyl-CoA + HCO3- <=> ADP + Orthophosphate + Malonyl-CoA (R00742, EC 6.4.1.2). Catalysed by acetyl-CoA carboxylase, biotin carboxylase subunit: J169_00647; acetyl-CoA carboxylase carboxyl transferase subunit alpha: J169_01547; acetyl-CoA carboxylase carboxyl transferase subunit beta: J169_02893; acetyl-CoA carboxylase biotin carboxyl carrier protein: J169_00649.
2) Malonyl-CoA <=> Malonyl-[acyl-carrier protein]. Malonyl-CoA + Acyl-carrier protein <=> CoA + Malonyl-[acyl-carrier protein] (R01626, EC 2.3.1.39). Catalysed by [acyl-carrier-protein] S-malonyltransferase: J169_00684, J169_01256.
3) From the substrate of step 1: Acetyl-CoA <=> Acetyl-[acyl-carrier protein]. Reaction R01624. No gene is listed for this step.
4) Acetyl-[acyl-carrier protein] + Malonyl-[acyl-carrier protein] <=> Acetoacetyl-[acp]. Reaction R04355 (J169_03807, J169_04261, J169_01259), as in step 1 of module M00083.
* Alternative to steps 3-4: Acetyl-CoA + Malonyl-[acyl-carrier protein] <=> Acetoacetyl-[acp]. Acetyl-CoA + Malonyl-[acyl-carrier protein] <=> Acetoacetyl-[acp] + CoA + CO2 (R10707, EC 2.3.1.180). Catalysed by 3-oxoacyl-[acyl-carrier-protein] synthase III: J169_01254, J169_02118, J169_02749.

[dTDP-L-Rha biosynthesis, Glc-1P => dTDP-L-Rha (module M00793, complete in this genome)]
1) D-Glucose 1-phosphate <=> dTDP-glucose. dTTP + D-Glucose 1-phosphate <=> Diphosphate + dTDP-glucose (R02328, EC 2.7.7.24). Catalysed by glucose-1-phosphate thymidylyltransferase: J169_03766.
2) dTDP-glucose <=> dTDP-4-oxo-6-deoxy-D-glucose. dTDP-glucose <=> dTDP-4-oxo-6-deoxy-D-glucose + H2O (R06513, EC 4.2.1.46). Catalysed by dTDP-glucose 4,6-dehydratase: J169_03767.
3) dTDP-4-oxo-6-deoxy-D-glucose <=> dTDP-4-dehydro-beta-L-rhamnose (R06514, EC 5.1.3.13). Catalysed by dTDP-4-dehydrorhamnose 3,5-epimerase: J169_03765.
4) dTDP-4-dehydro-beta-L-rhamnose <=> dTDP-L-rhamnose. dTDP-L-rhamnose + NADP+ <=> dTDP-4-dehydro-beta-L-rhamnose + NADPH + H+ (R02777, EC 1.1.1.133). Catalysed by dTDP-4-dehydrorhamnose reductase: J169_03764.

[Lipoic acid biosynthesis, plants and bacteria, octanoyl-ACP => dihydrolipoyl-E2/H (module M00881, complete in this genome)]
1) Octanoyl-[acp] <=> [Lipoyl-carrier protein E2]-N6-octanoyl-L-lysine. Octanoyl-[acp] + Lipoyl-carrier protein E2 <=> [Lipoyl-carrier protein E2]-N6-octanoyl-L-lysine + Acyl-carrier protein (R12427, EC 2.3.1.181). Catalysed by lipoyl(octanoyl) transferase: J169_00784.
2) [Lipoyl-carrier protein E2]-N6-octanoyl-L-lysine <=> Enzyme N6-(dihydrolipoyl)lysine. [Lipoyl-carrier protein E2]-N6-octanoyl-L-lysine + [Fe-S] cluster scaffold protein carrying a [4Fe-4S]2+ cluster + 2 S-Adenosyl-L-methionine + 2 Reduced [2Fe-2S] ferredoxin + 8 H+ <=> Enzyme N6-(dihydrolipoyl)lysine + [Fe-S] cluster scaffold protein + 2 Hydrogen sulfide + 4 Fe2+ + 2 L-Methionine + 2 5'-Deoxyadenosine + 2 Oxidized [2Fe-2S] ferredoxin (R12423, EC 2.8.1.8). Catalysed by lipoyl synthase: J169_00785.
3) From the substrate of step 1: Octanoyl-[acp] <=> [Glycine cleavage system H]-N6-octanoyl-L-lysine. Octanoyl-[acp] + Glycine cleavage system H <=> [Glycine cleavage system H]-N6-octanoyl-L-lysine + Acyl-carrier protein (R12428, EC 2.3.1.181). Catalysed by lipoyl(octanoyl) transferase: J169_00784.
4) [Glycine cleavage system H]-N6-octanoyl-L-lysine <=> Dihydrolipoylprotein. [Glycine cleavage system H]-N6-octanoyl-L-lysine + [Fe-S] cluster scaffold protein carrying a [4Fe-4S]2+ cluster + 2 S-Adenosyl-L-methionine + 2 Reduced [2Fe-2S] ferredoxin + 8 H+ <=> Dihydrolipoylprotein + [Fe-S] cluster scaffold protein + 2 Hydrogen sulfide + 4 Fe2+ + 2 L-Methionine + 2 5'-Deoxyadenosine + 2 Oxidized [2Fe-2S] ferredoxin (R12424, EC 2.8.1.8). Catalysed by lipoyl synthase: J169_00785.

[Hydroxyproline degradation, trans-4-hydroxy-L-proline => 2-oxoglutarate (module M00948, complete in this genome)]
1) Hydroxyproline <=> cis-4-Hydroxy-D-proline (R03296, EC 5.1.1.8). Catalysed by 4-hydroxyproline epimerase: J169_02728.
2) cis-4-Hydroxy-D-proline <=> 1-Pyrroline-4-hydroxy-2-carboxylate. cis-4-Hydroxy-D-proline + Acceptor <=> 1-Pyrroline-4-hydroxy-2-carboxylate + Reduced acceptor (R11428, EC 1.5.99.-). Catalysed by D-hydroxyproline dehydrogenase subunit beta: J169_02727; D-hydroxyproline dehydrogenase subunit alpha: J169_02725; D-hydroxyproline dehydrogenase subunit gamma: J169_02726.
3) 1-Pyrroline-4-hydroxy-2-carboxylate <=> 2,5-Dioxopentanoate. 1-Pyrroline-4-hydroxy-2-carboxylate + H2O <=> 2,5-Dioxopentanoate + Ammonia (R02280, EC 3.5.4.22). Catalysed by 1-pyrroline-4-hydroxy-2-carboxylate deaminase: J169_02724.
4) 2,5-Dioxopentanoate <=> 2-Oxoglutarate. 2,5-Dioxopentanoate + NADP+ + H2O <=> 2-Oxoglutarate + NADPH + H+ (R00264, EC 1.2.1.26, 1.2.1.3). Catalysed by aldehyde dehydrogenase (NAD+): J169_01005, J169_04417; 2,5-dioxopentanoate dehydrogenase: J169_02723.

[UDP-MurNAc biosynthesis, anhMurNAc => UDP-MurNAc (module M00996, complete in this genome)]
1) 1,6-Anhydro-N-acetyl-beta-muramate <=> N-Acetylmuramic acid 6-phosphate. ATP + 1,6-Anhydro-N-acetyl-beta-muramate + H2O <=> ADP + N-Acetylmuramic acid 6-phosphate (R12755, EC 2.7.1.170). Catalysed by anhydro-N-acetylmuramic acid kinase: J169_04075.
2) N-Acetylmuramic acid 6-phosphate <=> N-Acetylmuramate. N-Acetylmuramic acid 6-phosphate + H2O <=> N-Acetylmuramate + Orthophosphate (R11785, EC 3.1.3.105). Catalysed by N-acetyl-D-muramate 6-phosphate phosphatase: J169_02545.
3) N-Acetylmuramate <=> N-Acetylmuramic acid alpha-1-phosphate. N-Acetylmuramate + ATP <=> N-Acetylmuramic acid alpha-1-phosphate + ADP (R11024, EC 2.7.1.221). Catalysed by N-acetylmuramate 1-kinase: J169_03137.
